# Sulfur cycle - Photobacterium ganghwense
KEGG pathway pgh01320
Organism: Photobacterium ganghwense (Prokaryotes > Bacteria > other Gammaproteobacteria > Photobacterium)
Projected from a reference pathway through KEGG orthologs, so not all of it need apply to this organism.
Only part of this genome's gene assignments is listed here.
Class: Pathway map

[Assimilatory sulfate reduction, sulfate => H2S (module M00176, complete in this genome)]
1. Sulfate => Adenylyl sulfate. ATP + Sulfate <=> Diphosphate + Adenylyl sulfate (R00529, EC 2.7.7.4). Catalysed by sulfate adenylyltransferase subunit 1: cysN (FH974_14295); sulfate adenylyltransferase subunit 2: cysD (FH974_14300).
2. Adenylyl sulfate => 3'-Phosphoadenylyl sulfate. ATP + Adenylyl sulfate <=> ADP + 3'-Phosphoadenylyl sulfate (R00509, EC 2.7.1.25). Catalysed by adenylylsulfate kinase: cysC (FH974_14285).
3. 3'-Phosphoadenylyl sulfate => Sulfite. Thioredoxin + 3'-Phosphoadenylyl sulfate <=> Thioredoxin disulfide + Sulfite + Adenosine 3',5'-bisphosphate (R02021, EC 1.8.4.8). Catalysed by phosphoadenosine phosphosulfate reductase: FH974_14340.
4. Sulfite => Hydrogen sulfide. Hydrogen sulfide + 3 NADP+ + 3 H2O <=> Sulfite + 3 NADPH + 3 H+ (R00858, EC 1.8.1.2). Catalysed by sulfite reductase (NADPH) flavoprotein alpha-component: FH974_14350; sulfite reductase (NADPH) hemoprotein beta-component: cysI (FH974_14345).

[Further reactions]
Hydrogen sulfide => L-Cysteine. O-Acetyl-L-serine + Hydrogen sulfide <=> L-Cysteine + Acetate (R00897, EC 2.5.1.47). Catalysed by cysteine synthase: FH974_04255, cysK (FH974_11860), FH974_21815.
Links Tetrathionate and Thiosulfate. Tetrathionate + 2 e- <=> 2 Thiosulfate (R10150). Catalysed by tetrathionate reductase subunit A: ttrA (FH974_23035); tetrathionate reductase subunit B: FH974_23045; tetrathionate reductase subunit C: nrfD (FH974_23040).

[Modules complete in this genome]
Cysteine biosynthesis, serine => cysteine (M00021)
Assimilatory sulfate reduction, sulfate => H2S (M00176)
